One subsystem of ModelinRefCondition_cmp (SystemsBioinformatics/cbmpy), a genome-scale metabolic model of an organism or community that the file does not name: 7 reactions.
The model file names no subsystems; reactions are grouped by the subsystem or pathway that their identifiers have in BiGG, VMH, KEGG or MetaCyc, so a group may be only a fragment of its pathway.

reaction | equation | compartment | EC | gene rule | PMID
1,4-dihydroxy-2-naphthoate phytyltransferase | 2 Oxidized ferredoxin + Phytyl diphosphate + 1,4-Dihydroxy-2-naphthoate → H+ + CO2 + Diphosphate + 2 Reduced ferredoxin + Demethylphylloquinone | cytosol | - | - | -
homogenitisate phytyltransferase | H+ + Homogentisate + Phytyl diphosphate → CO2 + Diphosphate + 2-Methyl-6-phytylquinol | cytosol | 2.5.1.115 | - | -
tocopherol cyclase (d) | 2-Methyl-6-phytylquinol → delta-Tocopherol | cytosol | 5.5.1.24 | - | -
tocopherol O-methyltransferase(2) | S-Adenosyl-L-methionine + delta-Tocopherol ⇌ H+ + S-Adenosyl-L-homocysteine + beta-Tocopherol | cytosol | 2.1.1.95 | - | -
2-methyl-6-phytylbenzoquinone methyltransferase | S-Adenosyl-L-methionine + 2-Methyl-6-phytylquinol ⇌ H+ + S-Adenosyl-L-homocysteine + 2,3-Dimethyl-5-phytylquinol | cytosol | 2.1.1.295 | - | -
tocopherol cyclase (g) | 2,3-Dimethyl-5-phytylquinol ⇌ gamma-Tocopherol | cytosol | 5.5.1.24 | - | -
tocopherol O-methyltransferase | S-Adenosyl-L-methionine + gamma-Tocopherol ⇌ H+ + S-Adenosyl-L-homocysteine + alpha-Tocopherol | cytosol | 2.1.1.95 | - | -

Subsystem: Ubiquinone and other pterpenoids biosynthesis